Histidine metabolism in Rhodothermus marinus (strain ATCC 43812 / DSM 4252 / R-10)
Subsystem of Path2Models BMID000000140351, a genome-scale metabolic model of Rhodothermus marinus (strain ATCC 43812 / DSM 4252 / R-10). It holds 18 reactions and 26 genes.
The model assigns no subsystems; reactions are grouped by the KEGG pathway of their KEGG reaction, so a group may be only a fragment of its pathway. Arrows are two-way because the pipeline did not curate directions.

reaction | equation | compartment | EC | gene rule | PMID
MNXR55662_i: 4-imidazolone-5-propanoate amidohydrolase | H(+) + H2O + 4-Imidazolone-5-propanoate <-> H(+) + N-formimidoyl-L-glutamate(1-) | intracellular | 3.5.2.7 | Rmar_1595 or MetaCyc_GJJ8_1628_MONOMER | -
MNXR33152_i: N-Formimino-L-glutamate formiminohydrolase | H2O + N-formimidoyl-L-glutamate(1-) <-> formamide + L-glutamate | intracellular | 3.5.3.8 | Rmar_1596 or MetaCyc_GJJ8_1629_MONOMER | -
MNXR31722_i: 5-Amino-2-oxopentanoate:2-oxoglutarate aminotransferase | 3-(imidazol-4-yl)-2-oxopropyl phosphate(2-) + L-glutamate <-> L-histidinol phosphate(1-) + 2-oxoglutarate | intracellular | 2.6.1.9 | Rmar_0667 or MetaCyc_GJJ8_684_MONOMER | -
MNXR14553_i: R00270 | H(+) + H2O + 4-oxoglutaramate <-> H(+) + NH4(+) + 2-oxoglutarate | intracellular | - | - | -
MNXR2963_i: L-histidine ammonia-lyase (urocanate-forming) | NH4(+) + trans-urocanate <-> L-histidine zwitterion | intracellular | 4.3.1.3 | Rmar_1594 or MetaCyc_GJJ8_1627_MONOMER | -
MNXR59227_i: L-histidinal:NAD+ oxidoreductase | H2O + L-histidinal + NAD(+) <-> 2 H(+) + NADH(2-) + L-histidine zwitterion | intracellular | 1.1.1.23 | Rmar_0666 or MetaCyc_GJJ8_683_MONOMER | -
MNXR3098_i: Imidazole acetaldehyde:NAD+ oxidoreductase | 2 H(+) + NADH(2-) + imidazole-4-acetate <-> imidazole-4-acetaldehyde + H2O + NAD(+) | intracellular | 1.2.1.3 | Rmar_0495 or Rmar_0821 or Rmar_1303 | -
MNXR58251_i: L-Histidinol:NAD+ oxidoreductase | H(+) + NADH(2-) + L-histidinal <-> L-histidinol(1+) + NAD(+) | intracellular | 1.1.1.23 | Rmar_0666 or MetaCyc_GJJ8_683_MONOMER | -
MNXR2969_i: L-Histidinol-phosphate phosphohydrolase | L-histidinol(1+) + phosphate <-> L-histidinol phosphate(1-) + H2O | intracellular | 3.1.3.15 | MetaCyc_GJJ8_1602_MONOMER | -
MNXR31741_i: R04558 | H(+) + D-erythro-1-(imidazol-4-yl)glycerol 3-phosphate(2-) + 5-amino-1-(5-phospho-D-ribosyl)imidazole-4-carboxamide(2-) + L-glutamate <-> 5-[(5-phospho-1-deoxy-D-ribulos-1-ylimino)methylamino]-1-(5-phospho-D-ribosyl)imidazole-4-carboxamide + L-glutamine zwitterion | intracellular | 2.4.2.-, 4.1.3.- | Rmar_1573 or Rmar_1571 or MetaCyc_GJJ8_1604_MONOMER | -
MNXR4439_i: N-(5'-Phospho-D-ribosylformimino)-5-amino-1- (5''-phospho-D-ribosyl)-4-imidazolecarboxamide ketol-isomerase | 1-(5-phospho-D-ribosyl)-5-[(5-phospho-D-ribosylamino)methylideneamino]imidazole-4-carboxamide(4-) <-> 5-[(5-phospho-1-deoxy-D-ribulos-1-ylimino)methylamino]-1-(5-phospho-D-ribosyl)imidazole-4-carboxamide | intracellular | 5.3.1.16 | Rmar_1572 or MetaCyc_GJJ8_1605_MONOMER | -
MNXR32839_i: 5-Formiminotetrahydrofolate:L-glutamate N-formiminotransferase | L-glutamate + 5-formimidoyltetrahydrofolate(2-) <-> N-formimidoyl-L-glutamate(1-) + (6S)-5,6,7,8-tetrahydrofolate | intracellular | 2.1.2.5, 4.3.1.4 | Rmar_1596 | -
MNXR56038_i: 4,5-Dihydro-4-oxo-5-imidazolepropanoate hydro-lyase | H(+) + 4-Imidazolone-5-propanoate <-> H(+) + H2O + trans-urocanate | intracellular | 4.2.1.49 | Rmar_1593 or MetaCyc_GJJ8_1626_MONOMER | -
MNXR55088_i: 1-(5-phospho-D-ribosyl)-ATP:diphosphate phospho-alpha-D-ribosyl-transferase | ATP + 5-phosphoribosyl diphosphate <-> diphosphate(3-) + 1-(5-phospho-D-ribosyl)-ATP | intracellular | 2.4.2.17 | Rmar_1052 or MetaCyc_GJJ8_1073_MONOMER | -
MNXR4426_i: Phosphoribosyl-ATP pyrophosphohydrolase | H(+) + diphosphate(3-) + 1-(5-phosphoribosyl)-5'-AMP <-> 1-(5-phospho-D-ribosyl)-ATP + H2O | intracellular | 3.6.1.31 | MetaCyc_GJJ8_829_MONOMER | -
MNXR3090_i: D-erythro-1-(Imidazol-4-yl)glycerol 3-phosphate hydro-lyase | 3-(imidazol-4-yl)-2-oxopropyl phosphate(2-) + H2O <-> D-erythro-1-(imidazol-4-yl)glycerol 3-phosphate(2-) | intracellular | 4.2.1.19 | Rmar_1569 or MetaCyc_GJJ8_1602_MONOMER | -
MNXR4424_i: 1-(5-phospho-D-ribosyl)-AMP 1,6-hydrolase | 1-(5-phospho-D-ribosyl)-5-[(5-phospho-D-ribosylamino)methylideneamino]imidazole-4-carboxamide(4-) <-> 1-(5-phosphoribosyl)-5'-AMP + H2O | intracellular | 3.5.4.19 | Rmar_0811 or MetaCyc_GJJ8_829_MONOMER | -
MNXR59621_i: R04282 | H(+) + H2O + 4-Imidazolone-5-propanoate <-> H(+) + formyl-isoglutamine | intracellular | - | - | -